A KEGG organism pathway
Organism: Corynebacterium hesseae (Prokaryotes > Bacteria > Actinomycetota > Corynebacterium)
Genes are placed on KEGG's reference pathway by orthology. The organism may not use every step.
Only part of this genome's gene assignments is listed here. (part 2 of 2)

## Further reactions
- 3-Methyl-2-oxobutanoic acid <=> 2-Dehydropantoate. 5,10-Methylenetetrahydrofolate + 3-Methyl-2-oxobutanoic acid + H2O <=> Tetrahydrofolate + 2-Dehydropantoate (R01226, EC 2.1.2.11). Catalysed by 3-methyl-2-oxobutanoate hydroxymethyltransferase: panB (R3O64_10060).
- Prephenate <=> Phenylpyruvate. Prephenate <=> Phenylpyruvate + H2O + CO2 (R01373, EC 4.2.1.51). Catalysed by prephenate dehydratase: pheA (R3O64_12070).
- Fe-coproporphyrin III <=> Heme. Fe-coproporphyrin III + 2 Hydrogen peroxide <=> Heme + 2 CO2 + 4 H2O (R11522, EC 1.3.98.5). Catalysed by hydrogen peroxide-dependent heme synthase: hemQ (R3O64_07515).
- L-Arogenate <=> L-Phenylalanine. L-Arogenate <=> L-Phenylalanine + H2O + CO2 (R00691, EC 4.2.1.51). Catalysed by prephenate dehydratase: pheA.
- Acetyl-CoA <=> Malonyl-CoA. ATP + Acetyl-CoA + HCO3- <=> ADP + Orthophosphate + Malonyl-CoA (R00742, EC 6.4.1.2). Catalysed by acetyl-CoA/propionyl-CoA/long-chain acyl-CoA carboxylase, biotin carboxylase, biotin carboxyl carrier protein: R3O64_02665.
- Phosphoenolpyruvate + Glycerone <=> Pyruvate + Glycerone phosphate (R01012, EC 2.7.1.121). Catalysed by phosphoenolpyruvate---glycerone phosphotransferase subunit DhaK: dhaK (R3O64_07590).
- Pyruvate <=> Phosphoenolpyruvate. ATP + Pyruvate <=> ADP + Phosphoenolpyruvate (R00200, EC 2.7.1.40). Catalysed by pyruvate kinase: R3O64_02440.
- Pyruvate <=> Acetyl-CoA. Pyruvate + CoA + NAD+ <=> Acetyl-CoA + CO2 + NADH + H+ (R00209, EC 1.2.1.104). Catalysed by pyruvate dehydrogenase E1 component: aceE (R3O64_09040); dihydrolipoyl dehydrogenase: lpdA; pyruvate dehydrogenase E2 component (dihydrolipoyllysine-residue acetyltransferase): sucB (R3O64_08865).
- Isopentenyl diphosphate + Geranyl diphosphate <=> 2-cis,6-trans-Farnesyl diphosphate. Geranyl diphosphate + Isopentenyl diphosphate <=> 2-cis,6-trans-Farnesyl diphosphate + Diphosphate (R08528, EC 2.5.1.68). Catalysed by short-chain Z-isoprenyl diphosphate synthase: R3O64_04775.
- Dimethylallyl diphosphate <=> tRNA containing 6-isopentenyladenosine. Dimethylallyl diphosphate + tRNA adenine <=> Diphosphate + tRNA containing 6-isopentenyladenosine (R01122, EC 2.5.1.75). Catalysed by tRNA dimethylallyltransferase: miaA (R3O64_07750).
- (S)-2-Acetolactate <=> (R)-Acetoin. (S)-2-Acetolactate <=> (R)-Acetoin + CO2 (R02948, EC 4.1.1.5). Catalysed by acetolactate decarboxylase: budA (R3O64_02770).
- 2-Oxoglutarate <=> Succinyl-CoA. 2-Oxoglutarate + CoA + NAD+ <=> Succinyl-CoA + CO2 + NADH + H+ (R08549, EC 1.2.1.105). Catalysed by dihydrolipoyl dehydrogenase: lpdA.
- L-Glutamate <=> L-Glutamyl 5-phosphate. ATP + L-Glutamate <=> ADP + L-Glutamyl 5-phosphate (R00239, EC 2.7.2.11). Catalysed by glutamate 5-kinase: proB (R3O64_09990).
- N-Acetyl-L-glutamate <=> N-Acetyl-L-glutamate 5-phosphate. ATP + N-Acetyl-L-glutamate <=> ADP + N-Acetyl-L-glutamate 5-phosphate (R02649, EC 2.7.2.8). Catalysed by acetylglutamate kinase: argB (R3O64_07035).
- Uroporphyrinogen I <=> Coproporphyrinogen I. Uroporphyrinogen I <=> Coproporphyrinogen I + 4 CO2 (R04972, EC 4.1.1.37). Catalysed by uroporphyrinogen decarboxylase: hemE.
- 3-Phospho-D-glycerate <=> 3-Phosphonooxypyruvate. 3-Phospho-D-glycerate + NAD+ <=> 3-Phosphonooxypyruvate + NADH + H+ (R01513, EC 1.1.1.95). Catalysed by D-3-phosphoglycerate dehydrogenase / 2-oxoglutarate reductase: serA (R3O64_05855).
- L-Serine <=> Pyruvate. L-Serine <=> Pyruvate + Ammonia (R00220, EC 4.3.1.19). Catalysed by threonine dehydratase: ilvA (R3O64_08490).
- L-Serine <=> O-Phospho-L-serine. O-Phospho-L-serine + H2O <=> L-Serine + Orthophosphate (R00582, EC 3.1.3.3). Catalysed by phosphoserine phosphatase: serB (R3O64_10550).
- O-Phospho-L-serine <=> 3-Phosphonooxypyruvate. O-Phospho-L-serine + 2-Oxoglutarate <=> 3-Phosphonooxypyruvate + L-Glutamate (R04173, EC 2.6.1.52). Catalysed by phosphoserine aminotransferase: serC (R3O64_03985).
- L-Cystathionine <=> L-Homocysteine. L-Cystathionine + H2O <=> L-Homocysteine + Ammonia + Pyruvate (R01286, EC 4.4.1.13). Catalysed by cysteine-S-conjugate beta-lyase: R3O64_09460.
- 2-(2'-Methylthio)ethylmalic acid <=> 3-(2'-Methylthio)ethylmalic acid (R08620, EC 4.2.1.170). Catalysed by 3-isopropylmalate/(R)-2-methylmalate dehydratase large subunit: leuC.
- 2-Oxo-5-methylthiopentanoic acid <=> Homomethionine. 2-Oxo-5-methylthiopentanoic acid + L-Amino acid <=> Homomethionine + 2-Oxo acid (R08622, EC 2.6.1.-). Catalysed by branched-chain amino acid aminotransferase: R3O64_08840.
- L-Homocysteine <=> L-Methionine. S-Methyl-L-methionine + L-Homocysteine <=> 2 L-Methionine (R11063, EC 2.1.1.10). Catalysed by homocysteine S-methyltransferase: mmuM (R3O64_03110).
- 2-Phospho-D-glycerate <=> Phosphoenolpyruvate. 2-Phospho-D-glycerate <=> Phosphoenolpyruvate + H2O (R00658, EC 4.2.1.11). Catalysed by enolase 1/2/3: eno (R3O64_04710).
- Ammonia <=> L-Glutamine. L-Glutamine + H2O <=> L-Glutamate + Ammonia (R00256, EC 3.5.1.2, 6.3.5.5). Catalysed by carbamoyl-phosphate synthase large subunit: carB; carbamoyl-phosphate synthase small subunit: carA; phosphoribosylformylglycinamidine synthase subunit PurQ / glutaminase: purQ (R3O64_10895).
- L-Proline <=> (S)-1-Pyrroline-5-carboxylate. L-Proline + NAD+ <=> (S)-1-Pyrroline-5-carboxylate + NADH + H+ (R01248, EC 1.5.1.2). Catalysed by pyrroline-5-carboxylate reductase: proC (R3O64_01475).
- L-Proline <=> (S)-1-Pyrroline-5-carboxylate. L-Proline + NADP+ <=> (S)-1-Pyrroline-5-carboxylate + NADPH + H+ (R01251, EC 1.5.1.2). Catalysed by pyrroline-5-carboxylate reductase: proC.
- ATP + Glycerol <=> ADP + sn-Glycerol 3-phosphate (R00847, EC 2.7.1.30). Catalysed by glycerol kinase: glpK (R3O64_12025).
- Phosphatidate <=> 1-Acyl-sn-glycerol 3-phosphate. Phosphatidate + CoA <=> 1-Acyl-sn-glycerol 3-phosphate + Acyl-CoA (R02241, EC 2.3.1.51). Catalysed by 1-acyl-sn-glycerol-3-phosphate acyltransferase: R3O64_08765.
- Links Triacylglycerol and 1,2-Diacyl-sn-glycerol. Triacylglycerol + CoA <=> 1,2-Diacyl-sn-glycerol + Acyl-CoA (R02251, EC 2.3.1.20). Catalysed by diacylglycerol O-acyltransferase / trehalose O-mycolyltransferase / mycolyltransferase Ag85: R3O64_11900.
- ADP <=> ATP. ATP + NDP <=> ADP + Nucleoside triphosphate (R00331, EC 2.7.4.6). Catalysed by nucleoside-diphosphate kinase: ndk (R3O64_10030).
- N-Acetyl-L-glutamate 5-semialdehyde <=> N-Acetyl-L-glutamate 5-phosphate. N-Acetyl-L-glutamate 5-semialdehyde + Orthophosphate + NADP+ <=> N-Acetyl-L-glutamate 5-phosphate + NADPH + H+ (R03443, EC 1.2.1.38). Catalysed by N-acetyl-gamma-glutamyl-phosphate reductase: argC (R3O64_07045).
- D-Ribulose 5-phosphate <=> D-Xylulose 5-phosphate (R01529, EC 5.1.3.1). Catalysed by ribulose-phosphate 3-epimerase: rpe (R3O64_06195).
- 2-Polyprenyl-6-methoxy-1,4-benzoquinone <=> 2-Polyprenyl-3-methyl-6-methoxy-1,4-benzoquinone. 2-Polyprenyl-6-methoxy-1,4-benzoquinone + S-Adenosyl-L-methionine <=> 2-Polyprenyl-3-methyl-6-methoxy-1,4-benzoquinone + S-Adenosyl-L-homocysteine (R08774). Catalysed by demethylmenaquinone methyltransferase / 2-methoxy-6-polyprenyl-1,4-benzoquinol methylase: R3O64_01735.
- D-Fructose 1,6-bisphosphate <=> Glycerone phosphate + D-Glyceraldehyde 3-phosphate (R01068, EC 4.1.2.13). Catalysed by fructose-bisphosphate aldolase, class II: fbaA (R3O64_11510).
- D-Glyceraldehyde 3-phosphate <=> Glycerone phosphate (R01015, EC 5.3.1.1). Catalysed by triosephosphate isomerase (TIM): tpiA (R3O64_06255).
- D-Glyceraldehyde 3-phosphate <=> 3-Phospho-D-glyceroyl phosphate. D-Glyceraldehyde 3-phosphate + Orthophosphate + NAD+ <=> 3-Phospho-D-glyceroyl phosphate + NADH + H+ (R01061, EC 1.2.1.12). Catalysed by glyceraldehyde 3-phosphate dehydrogenase (phosphorylating): R3O64_04590.
- D-Glyceraldehyde 3-phosphate + D-Fructose 6-phosphate <=> D-Erythrose 4-phosphate + D-Xylulose 5-phosphate. D-Fructose 6-phosphate + D-Glyceraldehyde 3-phosphate <=> D-Erythrose 4-phosphate + D-Xylulose 5-phosphate (R01067, EC 2.2.1.1). Catalysed by transketolase: tkt (R3O64_06285).
- D-Glyceraldehyde 3-phosphate + Sedoheptulose 7-phosphate <=> D-Xylulose 5-phosphate + D-Ribose 5-phosphate. Sedoheptulose 7-phosphate + D-Glyceraldehyde 3-phosphate <=> D-Ribose 5-phosphate + D-Xylulose 5-phosphate (R01641, EC 2.2.1.1). Catalysed by transketolase: tkt.
- D-Glyceraldehyde 3-phosphate + Sedoheptulose 7-phosphate <=> D-Erythrose 4-phosphate + D-Fructose 6-phosphate. Sedoheptulose 7-phosphate + D-Glyceraldehyde 3-phosphate <=> D-Erythrose 4-phosphate + D-Fructose 6-phosphate (R08575, EC 2.2.1.2). Catalysed by transaldolase: tal (R3O64_06280).
- D-Fructose 6-phosphate <=> D-Fructose 1,6-bisphosphate. D-Fructose 1,6-bisphosphate + H2O <=> D-Fructose 6-phosphate + Orthophosphate (R00762, EC 3.1.3.11). Catalysed by fructose-1,6-bisphosphatase II: glpX (R3O64_04835).
- 2-Oxoadipate <=> Glutaryl-CoA. 2-Oxoadipate + CoA + NAD+ <=> Glutaryl-CoA + CO2 + NADH + H+ (R01933, EC 1.2.1.-). Catalysed by dihydrolipoyl dehydrogenase: lpdA.
- Glutaryl-CoA <=> Crotonoyl-CoA. Glutaryl-CoA + Electron-transferring flavoprotein <=> Crotonoyl-CoA + Reduced electron-transferring flavoprotein + CO2 (R02488, EC 1.3.8.6). Catalysed by glutaryl-CoA dehydrogenase: R3O64_02820.
- Indole <=> L-Tryptophan. L-Serine + Indole <=> L-Tryptophan + H2O (R00674, EC 4.2.1.20). Catalysed by tryptophan synthase alpha chain: trpA.
- Propanoyl-CoA <=> (S)-Methylmalonyl-CoA. ATP + Propanoyl-CoA + HCO3- <=> ADP + Orthophosphate + (S)-Methylmalonyl-CoA (R01859, EC 6.4.1.3). Catalysed by acetyl-CoA/propionyl-CoA/long-chain acyl-CoA carboxylase, biotin carboxylase, biotin carboxyl carrier protein: R3O64_02665.
- Isocitrate <=> Oxalosuccinate. Isocitrate + NADP+ <=> Oxalosuccinate + NADPH + H+ (R01899, EC 1.1.1.42). Catalysed by isocitrate dehydrogenase: R3O64_02540.
- Oxalosuccinate <=> 2-Oxoglutarate. Oxalosuccinate <=> 2-Oxoglutarate + CO2 (R00268, EC 1.1.1.42). Catalysed by isocitrate dehydrogenase: R3O64_02540.
- (S)-Malate <=> Oxaloacetate. (S)-Malate + Quinone <=> Oxaloacetate + Hydroquinone (R00361, EC 1.1.5.4). Catalysed by malate dehydrogenase (quinone): mqo (R3O64_08000).
- D-Glucose 1-phosphate <=> alpha-D-Glucose 6-phosphate (R00959, EC 5.4.2.2). Catalysed by phosphoglucomutase: pgm (R3O64_10640).
- alpha-D-Glucose 6-phosphate <=> beta-D-Glucose 6-phosphate (R02739, EC 5.3.1.9). Catalysed by glucose-6-phosphate isomerase: pgi (R3O64_04135).
- beta-D-Glucose 6-phosphate <=> D-Glucono-1,5-lactone 6-phosphate. beta-D-Glucose 6-phosphate + NADP+ <=> D-Glucono-1,5-lactone 6-phosphate + NADPH + H+ (R02736, EC 1.1.1.363, 1.1.1.49). Catalysed by glucose-6-phosphate 1-dehydrogenase: zwf (R3O64_06275).
- D-Glucono-1,5-lactone 6-phosphate <=> 6-Phospho-D-gluconate. D-Glucono-1,5-lactone 6-phosphate + H2O <=> 6-Phospho-D-gluconate (R02035, EC 3.1.1.31). Catalysed by 6-phosphogluconolactonase: pgl (R3O64_06265).
- 6-Phospho-D-gluconate <=> D-Ribulose 5-phosphate. 6-Phospho-D-gluconate + NADP+ <=> D-Ribulose 5-phosphate + CO2 + NADPH + H+ (R01528, EC 1.1.1.44). Catalysed by 6-phosphogluconate dehydrogenase: gndA (R3O64_06745).
- 6-Phospho-D-gluconate <=> D-Ribulose 5-phosphate. 6-Phospho-D-gluconate + NAD+ <=> D-Ribulose 5-phosphate + CO2 + NADH + H+ (R10221, EC 1.1.1.343). Catalysed by 6-phosphogluconate dehydrogenase: gndA.
- beta-D-Glucose 6-phosphate <=> D-Glucono-1,5-lactone 6-phosphate. beta-D-Glucose 6-phosphate + NAD+ <=> D-Glucono-1,5-lactone 6-phosphate + NADH + H+ (R10907, EC 1.1.1.363). Catalysed by glucose-6-phosphate 1-dehydrogenase: zwf.
- alpha-D-Glucose 6-phosphate <=> beta-D-Fructose 6-phosphate (R02740, EC 5.3.1.9). Catalysed by glucose-6-phosphate isomerase: pgi.
- alpha-D-Glucose 6-phosphate <=> D-Fructose 6-phosphate (R13199, EC 5.3.1.9). Catalysed by glucose-6-phosphate isomerase: pgi.
- D-Glucose 1-phosphate <=> D-Glucose 6-phosphate (R08639, EC 5.4.2.2). Catalysed by phosphoglucomutase: pgm.
- D-Glucose 6-phosphate <=> D-Glucose. ATP + D-Glucose <=> ADP + D-Glucose 6-phosphate (R00299, EC 2.7.1.2). Catalysed by glucokinase: R3O64_08770.
- D-Glucose 6-phosphate <=> D-Fructose 6-phosphate (R00771, EC 5.3.1.9). Catalysed by glucose-6-phosphate isomerase: pgi.
- Starch <=> D-Glucose 1-phosphate. Starch + Orthophosphate <=> Amylose + D-Glucose 1-phosphate (R02111, EC 2.4.1.1). Catalysed by glycogen phosphorylase: R3O64_08360; 4-alpha-glucanotransferase: malQ (R3O64_09425).
- Starch <=> Maltose + Dextrin. Starch <=> Dextrin + Maltose (R02112, EC 3.2.1.1). Catalysed by maltose alpha-D-glucosyltransferase / alpha-amylase: treS (R3O64_02725).
- Maltodextrin <=> Maltose. Maltodextrin + H2O <=> Maltose (R11262, EC 3.2.1.1). Catalysed by maltose alpha-D-glucosyltransferase / alpha-amylase: treS.
- L-Homoserine <=> O-Succinyl-L-homoserine. Succinyl-CoA + L-Homoserine <=> CoA + O-Succinyl-L-homoserine (R01777, EC 2.3.1.46). Catalysed by homoserine O-acetyltransferase/O-succinyltransferase: R3O64_02460.
- Succinate <=> Succinyl-CoA. ATP + Succinate + CoA <=> ADP + Orthophosphate + Succinyl-CoA (R00405, EC 6.2.1.5). Catalysed by succinyl-CoA synthetase alpha subunit: sucD (R3O64_10320); succinyl-CoA synthetase beta subunit: sucC (R3O64_10325).
- Succinate <=> Fumarate. Quinone + Succinate <=> Hydroquinone + Fumarate (R02164, EC 1.3.5.1). Catalysed by succinate dehydrogenase iron-sulfur subunit: R3O64_01315; succinate dehydrogenase cytochrome b subunit: R3O64_01305.
- L-Threonine <=> Glycine. L-Threonine <=> Glycine + Acetaldehyde (R00751, EC 4.1.2.48). Catalysed by threonine aldolase: R3O64_02335.
- L-Threonine <=> 2-Oxobutanoate. L-Threonine <=> 2-Oxobutanoate + Ammonia (R00996, EC 4.3.1.19). Catalysed by threonine dehydratase: ilvA.
- Aminofructose 6-phosphate <=> Iminoerythrose 4-phosphate. Aminofructose 6-phosphate + D-Ribose 5-phosphate <=> Iminoerythrose 4-phosphate + Sedoheptulose 7-phosphate (R06590, EC 2.2.1.1). Catalysed by transketolase: tkt.
- IMP <=> 1-(5'-Phosphoribosyl)-5-formamido-4-imidazolecarboxamide. IMP + H2O <=> 1-(5'-Phosphoribosyl)-5-formamido-4-imidazolecarboxamide (R01127, EC 3.5.4.10). Catalysed by phosphoribosylaminoimidazolecarboxamide formyltransferase / IMP cyclohydrolase: purH (R3O64_04190).
- IMP <=> Xanthosine 5'-phosphate. IMP + NAD+ + H2O <=> Xanthosine 5'-phosphate + NADH + H+ (R01130, EC 1.1.1.205). Catalysed by IMP dehydrogenase: R3O64_02310.
- Xanthosine 5'-phosphate <=> Xanthine. Xanthosine 5'-phosphate + Diphosphate <=> Xanthine + 5-Phospho-alpha-D-ribose 1-diphosphate (R02142, EC 2.4.2.8). Catalysed by hypoxanthine phosphoribosyltransferase: hpt (R3O64_11240).
- Xanthosine 5'-phosphate <=> Xanthosine. Xanthosine 5'-phosphate + H2O <=> Xanthosine + Orthophosphate (R02719, EC 3.1.3.5). Catalysed by 5'-nucleotidase: R3O64_09055.
- Sulfate <=> Adenylyl sulfate. ATP + Sulfate <=> Diphosphate + Adenylyl sulfate (R00529, EC 2.7.7.4). Catalysed by sulfate adenylyltransferase subunit 2: cysD (R3O64_11670).
- L-Asparagine <=> L-Aspartate. ATP + L-Aspartate + L-Glutamine + H2O <=> AMP + Diphosphate + L-Asparagine + L-Glutamate (R00578, EC 6.3.5.4). Catalysed by asparagine synthase (glutamine-hydrolysing): asnB (R3O64_08820).
- 5-Phosphoribosylamine <=> 5-Phospho-alpha-D-ribose 1-diphosphate. 5-Phosphoribosylamine + Diphosphate + L-Glutamate <=> L-Glutamine + 5-Phospho-alpha-D-ribose 1-diphosphate + H2O (R01072, EC 2.4.2.14). Catalysed by amidophosphoribosyltransferase: purF (R3O64_10835).
- L-Leucine <=> 4-Methyl-2-oxopentanoate. L-Leucine + 2-Oxoglutarate <=> 4-Methyl-2-oxopentanoate + L-Glutamate (R01090, EC 2.6.1.42). Catalysed by branched-chain amino acid aminotransferase: R3O64_08840.
- beta-D-Glucose <=> beta-D-Glucose 6-phosphate. ATP + beta-D-Glucose <=> ADP + beta-D-Glucose 6-phosphate (R01600, EC 2.7.1.2). Catalysed by glucokinase: R3O64_08770.
- beta-D-Glucose <=> beta-D-Glucose 6-phosphate. Polyphosphate + beta-D-Glucose <=> Polyphosphate + beta-D-Glucose 6-phosphate (R02187, EC 2.7.1.63). Catalysed by polyphosphate glucokinase: R3O64_07565.
- alpha-D-Glucose <=> alpha-D-Glucose 6-phosphate. ATP + alpha-D-Glucose <=> ADP + alpha-D-Glucose 6-phosphate (R01786, EC 2.7.1.2). Catalysed by glucokinase: R3O64_08770.
- alpha-D-Glucose <=> alpha-D-Glucose 6-phosphate. Polyphosphate + alpha-D-Glucose <=> Polyphosphate + alpha-D-Glucose 6-phosphate (R02189, EC 2.7.1.63). Catalysed by polyphosphate glucokinase: R3O64_07565.
- 5-Phosphoribosylamine <=> 5'-Phosphoribosylglycinamide. ATP + 5-Phosphoribosylamine + Glycine <=> ADP + Orthophosphate + 5'-Phosphoribosylglycinamide (R04144, EC 6.3.4.13). Catalysed by phosphoribosylamine---glycine ligase: purD (R3O64_10940).
- 5'-Phosphoribosylglycinamide <=> 5'-Phosphoribosyl-N-formylglycinamide. 10-Formyltetrahydrofolate + 5'-Phosphoribosylglycinamide <=> Tetrahydrofolate + 5'-Phosphoribosyl-N-formylglycinamide (R04325, EC 2.1.2.2). Catalysed by phosphoribosylglycinamide formyltransferase 1: purN (R3O64_04185).
- 5'-Phosphoribosyl-N-formylglycinamide <=> 2-(Formamido)-N1-(5'-phosphoribosyl)acetamidine. ATP + 5'-Phosphoribosyl-N-formylglycinamide + L-Glutamine + H2O <=> ADP + Orthophosphate + 2-(Formamido)-N1-(5'-phosphoribosyl)acetamidine + L-Glutamate (R04463, EC 6.3.5.3). Catalysed by phosphoribosylformylglycinamidine synthase subunit PurS: purS (R3O64_10900); phosphoribosylformylglycinamidine synthase subunit PurQ / glutaminase: purQ; phosphoribosylformylglycinamidine synthase subunit PurL: purL (R3O64_10890).
- 2-(Formamido)-N1-(5'-phosphoribosyl)acetamidine <=> Aminoimidazole ribotide. ATP + 2-(Formamido)-N1-(5'-phosphoribosyl)acetamidine <=> ADP + Orthophosphate + Aminoimidazole ribotide (R04208, EC 6.3.3.1). Catalysed by phosphoribosylformylglycinamidine cyclo-ligase: purM (R3O64_10830).
- 5-Carboxyamino-1-(5-phospho-D-ribosyl)imidazole <=> 1-(5-Phospho-D-ribosyl)-5-amino-4-imidazolecarboxylate (R07405, EC 5.4.99.18). Catalysed by 5-(carboxyamino)imidazole ribonucleotide mutase: purE (R3O64_02780).
- 1-(5'-Phosphoribosyl)-5-amino-4-(N-succinocarboxamide)-imidazole <=> 1-(5'-Phosphoribosyl)-5-amino-4-imidazolecarboxamide. 1-(5'-Phosphoribosyl)-5-amino-4-(N-succinocarboxamide)-imidazole <=> Fumarate + 1-(5'-Phosphoribosyl)-5-amino-4-imidazolecarboxamide (R04559, EC 4.3.2.2). Catalysed by adenylosuccinate lyase: purB (R3O64_10935).
- 1-(5'-Phosphoribosyl)-5-amino-4-imidazolecarboxamide <=> 1-(5'-Phosphoribosyl)-5-formamido-4-imidazolecarboxamide. 10-Formyltetrahydrofolate + 1-(5'-Phosphoribosyl)-5-amino-4-imidazolecarboxamide <=> Tetrahydrofolate + 1-(5'-Phosphoribosyl)-5-formamido-4-imidazolecarboxamide (R04560, EC 2.1.2.3). Catalysed by phosphoribosylaminoimidazolecarboxamide formyltransferase / IMP cyclohydrolase: purH.
- 2-Octaprenyl-6-methoxy-1,4-benzoquinone <=> 2-Octaprenyl-3-methyl-6-methoxy-1,4-benzoquinone. 2-Octaprenyl-6-methoxy-1,4-benzoquinone + S-Adenosyl-L-methionine <=> 2-Octaprenyl-3-methyl-6-methoxy-1,4-benzoquinone + S-Adenosyl-L-homocysteine (R04990). Catalysed by demethylmenaquinone methyltransferase / 2-methoxy-6-polyprenyl-1,4-benzoquinol methylase: R3O64_01735.
- Very-long-chain acyl-CoA <=> Very-long-chain alpha-carboxyacyl-CoA. ATP + Very-long-chain acyl-CoA + HCO3- <=> ADP + Orthophosphate + Very-long-chain alpha-carboxyacyl-CoA (R13256, EC 6.4.1.-). Catalysed by acetyl-CoA/propionyl-CoA/long-chain acyl-CoA carboxylase, biotin carboxylase, biotin carboxyl carrier protein: R3O64_02665.
- Trehalose monomycolate <=> Trehalose dimycolate + alpha,alpha-Trehalose. 2 Trehalose monomycolate <=> alpha,alpha-Trehalose + Trehalose dimycolate (R13277, EC 2.3.1.122). Catalysed by diacylglycerol O-acyltransferase / trehalose O-mycolyltransferase / mycolyltransferase Ag85: R3O64_11900.
- Links Sinigrin and Sinigrin-6-phosphate. Sinigrin + Protein N(pi)-phospho-L-histidine <=> Sinigrin-6-phosphate + Protein histidine (R13791, EC 2.7.1.-). Catalysed by beta-glucoside PTS system EIICBA component: R3O64_11455.
- alpha,alpha'-Trehalose 6-phosphate <=> alpha,alpha-Trehalose. alpha,alpha'-Trehalose 6-phosphate + H2O <=> alpha,alpha-Trehalose + Orthophosphate (R02778, EC 3.1.3.12). Catalysed by trehalose 6-phosphate phosphatase: otsB (R3O64_11005).
- Enzyme N6-(dihydrolipoyl)lysine + NAD+ <=> Enzyme N6-(lipoyl)lysine + NADH + H+ (R07618, EC 1.8.1.4). Catalysed by dihydrolipoyl dehydrogenase: lpdA.

The pathway described above: Biosynthesis of secondary metabolites - Corynebacterium hesseae
KEGG pathway ches01110

## Modules complete in this genome
- Valine/isoleucine biosynthesis, pyruvate => valine / 2-oxobutanoate => isoleucine (M00019)
- Cysteine biosynthesis, serine => cysteine (M00021)
- Tryptophan biosynthesis, chorismate => tryptophan (M00023)
- Histidine biosynthesis, PRPP => histidine (M00026)
- C5 isoprenoid biosynthesis, non-mevalonate pathway (M00096)
- Leucine biosynthesis, 2-oxoisovalerate => 2-oxoisocaproate (M00432)
- dTDP-L-Rha biosynthesis, Glc-1P => dTDP-L-Rha (M00793)
